ecModel (SysBioChalmers/EnzymeConstrained_humanModels): Glycerophospholipid metabolism (part 1 of 2)
Organism: Homo sapiens
324 reactions and 73 genes.

reaction | equation | compartment | EC | gene rule | PMID
HMR_7597 | alkyl-glycerone-3-phosphate + fatty acid-LD-TG2 pool => 2-acyl-1-alkyl-sn-glycero-3-phosphate + H2O | cytosol | - | - | -
HMR_7601 | 1-alkyl-2-acylglycerophosphoethanolamine + H+ + NADPH + O2 => 2 H2O + NADP+ + O-1-alk-1-enyl-2-acyl-sn-glycero-3-phosphoethanolamine | cytosol | 1.14.99.19 | - | -
(arm) | ATP + glycerol => pmet_HMR_0448 | mitochondria | - | GK5 or GK | -
(No1) | pmet_HMR_0448 [mitochondria] + 1.6633e-07 prot_Q6ZS86 [extracellular] => ADP [mitochondria] + H+ [mitochondria] + sn-glycerol-3-phosphate [mitochondria] | several | - | GK5 | -
(arm) | acyl-CoA-CL pool + sn-glycerol-3-phosphate => pmet_HMR_0579 | mitochondria | - | GPAM or GPAT4 | -
(No1) | 0.0030259 prot_Q9HCL2 [extracellular] + pmet_HMR_0579 [mitochondria] => 1-acylglycerol-3P-CL pool [mitochondria] + CoA [mitochondria] | several | - | GPAM | -
(arm) | 1-acylglycerol-3P-CL pool + acyl-CoA-CL pool => pmet_HMR_0580 | mitochondria | - | ABHD5 or AGPAT4 or MBOAT2 or AGPAT5 or AGPAT3 or AGPAT2 or LCLAT1 or AGPAT1 | -
(No1) | 1.4172e-07 prot_Q8WTS1 [extracellular] + pmet_HMR_0580 [mitochondria] => CoA [mitochondria] + phosphatidate-CL pool [mitochondria] | several | - | ABHD5 | -
(No1) | CTP [mitochondria] + H+ [mitochondria] + phosphatidate-CL pool [mitochondria] + 3.1141e-05 prot_O95674 [extracellular] => CDP-diacylglycerol-CL pool [mitochondria] + PPi [mitochondria] | several | - | CDS2 | -
(No1) | CDP-diacylglycerol-CL pool [mitochondria] + sn-glycerol-3-phosphate [mitochondria] + 2.3148e-05 prot_Q32NB8 [extracellular] => CMP [mitochondria] + PGP-CL pool [mitochondria] | several | - | PGS1 | -
HMR_0584 | H2O + PGP-CL pool => PG-CL pool + Pi | mitochondria | 3.1.3.27 | - | -
(No1) | CDP-diacylglycerol-CL pool [mitochondria] + PG-CL pool [mitochondria] + 67.7507 prot_Q9UJA2 [extracellular] => CL pool [mitochondria] + CMP [mitochondria] | several | - | CRLS1 | -
(No2) | 1.4172e-07 prot_Q9NRZ5 [extracellular] + pmet_HMR_0580 [mitochondria] => CoA [mitochondria] + phosphatidate-CL pool [mitochondria] | several | - | AGPAT4 | -
(No3) | 1.4172e-07 prot_Q6ZWT7 [extracellular] + pmet_HMR_0580 [mitochondria] => CoA [mitochondria] + phosphatidate-CL pool [mitochondria] | several | - | MBOAT2 | -
(No4) | 1.4172e-07 prot_Q9NUQ2 [extracellular] + pmet_HMR_0580 [mitochondria] => CoA [mitochondria] + phosphatidate-CL pool [mitochondria] | several | - | AGPAT5 | -
(No5) | 1.4172e-07 prot_Q9NRZ7 [extracellular] + pmet_HMR_0580 [mitochondria] => CoA [mitochondria] + phosphatidate-CL pool [mitochondria] | several | - | AGPAT3 | -
(No6) | 1.4172e-07 prot_O15120 [extracellular] + pmet_HMR_0580 [mitochondria] => CoA [mitochondria] + phosphatidate-CL pool [mitochondria] | several | - | AGPAT2 | -
(No7) | 1.4172e-07 prot_Q6UWP7 [extracellular] + pmet_HMR_0580 [mitochondria] => CoA [mitochondria] + phosphatidate-CL pool [mitochondria] | several | - | LCLAT1 | -
(No8) | 1.4172e-07 prot_Q99943 [extracellular] + pmet_HMR_0580 [mitochondria] => CoA [mitochondria] + phosphatidate-CL pool [mitochondria] | several | - | AGPAT1 | -
(No2) | 0.0030259 prot_Q86UL3 [extracellular] + pmet_HMR_0579 [mitochondria] => 1-acylglycerol-3P-CL pool [mitochondria] + CoA [mitochondria] | several | - | GPAT4 | -
(No2) | pmet_HMR_0448 [mitochondria] + 1.6633e-07 prot_P32189 [extracellular] => ADP [mitochondria] + H+ [mitochondria] + sn-glycerol-3-phosphate [mitochondria] | several | - | GK | -
(arm) | ATP + glycerol => pmet_HMR_0450 | cytosol | - | GK5 or GK | -
(No1) | 1.6633e-07 prot_Q6ZS86 [extracellular] + pmet_HMR_0450 [cytosol] => ADP [cytosol] + H+ [cytosol] + sn-glycerol-3-phosphate [cytosol] | several | - | GK5 | -
(No1) | sn-glycerol-3-phosphate [cytosol] + ubiquinone [mitochondria] + 8.3417e-06 prot_P43304 [extracellular] => DHAP [cytosol] + ubiquinol [mitochondria] | several | - | GPD2 | -
(No1) | DHAP [cytosol] + H+ [cytosol] + NADH [cytosol] + 1.1574e-06 prot_Q8N335 [extracellular] => NAD+ [cytosol] + sn-glycerol-3-phosphate [cytosol] | several | - | GPD1L | -
(No1) | FAD [cytosol] + sn-glycerol-3-phosphate [cytosol] + 8.3417e-06 prot_P43304 [extracellular] => DHAP [cytosol] + FADH2 [cytosol] | several | - | GPD2 | -
Phosphatidyl-CMP: Glycerophosphate Phosphatidyltransferase (No1) | CDP-diacylglycerol-LD-PI pool [cytosol] + sn-glycerol-3-phosphate [cytosol] + 2.3148e-05 prot_Q32NB8 [extracellular] => CMP [cytosol] + H+ [cytosol] + PGP-CL pool [cytosol] | several | - | PGS1 | -
Phosphatidylglycerol Phosphate Phosphatase (Homo Sapiens) (No1) | H2O [cytosol] + PGP-CL pool [cytosol] + 1.0767e-06 prot_Q8WUK0 [extracellular] => Pi [cytosol] + PG-CL pool [cytosol] | several | - | PTPMT1 | -
Cardiolipin Synthase (Homo Sapiens) (No1) | CDP-diacylglycerol-LD-PI pool [cytosol] + PG-CL pool [cytosol] + 67.7507 prot_Q9UJA2 [extracellular] => CL pool [cytosol] + CMP [cytosol] + H+ [cytosol] | several | - | CRLS1 | -
(No2) | 1.6633e-07 prot_P32189 [extracellular] + pmet_HMR_0450 [cytosol] => ADP [cytosol] + H+ [cytosol] + sn-glycerol-3-phosphate [cytosol] | several | - | GK | -
(No1) | DHAP [peroxisome] + H+ [peroxisome] + NADH [peroxisome] + 1.1574e-06 prot_Q8N335 [extracellular] => NAD+ [peroxisome] + sn-glycerol-3-phosphate [peroxisome] | several | - | GPD1L | -
(arm) | 1-acylglycerol-3P-LD-PC pool + acyl-CoA-LD-PC pool => pmet_HMR_0589 | cytosol | - | ABHD5 or AGPAT4 or MBOAT2 or AGPAT5 or AGPAT3 or AGPAT2 or LCLAT1 or AGPAT1 | -
(No1) | 1.4172e-07 prot_Q8WTS1 [extracellular] + pmet_HMR_0589 [cytosol] => CoA [cytosol] + phosphatidate-LD-PC pool [cytosol] | several | - | ABHD5 | -
(arm) | H2O + phosphatidate-LD-PC pool => pmet_HMR_0597 | cytosol | - | PLPP1 or LPIN2 or PLPPR2 or PLPPR3 or LPIN3 or LPIN1 or PLPP2 or PLPP5 or PLPP3 or PLPP4 | -
(No1) | 7.8468e-07 prot_O14494 [extracellular] + pmet_HMR_0597 [cytosol] => 1,2-diacylglycerol-LD-PC pool [cytosol] + Pi [cytosol] | several | - | PLPP1 | -
(arm) | 1,2-diacylglycerol-LD-PC pool + CDP-choline + H+ => pmet_HMR_0625 | cytosol | - | CHPT1 or CEPT1 | -
(No1) | 0.99562 prot_Q8WUD6 [extracellular] + pmet_HMR_0625 [cytosol] => CMP [cytosol] + PC-LD pool [cytosol] | several | - | CHPT1 | -
(No1) | PC-LD pool [cytosol] + serine [cytosol] + 0.00033333 prot_P48651 [extracellular] => choline [cytosol] + PS-LD pool [cytosol] | several | - | PTDSS1 | -
(arm) | ATP + choline => pmet_HMR_0636 | cytosol | - | CHKB or CHKA | -
(No1) | pmet_HMR_0636 [cytosol] + 3.6155e-06 prot_Q9Y259 [extracellular] => ADP [cytosol] + H+ [cytosol] + phosphocholine [cytosol] | several | - | CHKB | -
(No1) | CTP [cytosol] + H+ [cytosol] + phosphocholine [cytosol] + 8.3417e-06 prot_P49585 [extracellular] => CDP-choline [cytosol] + PPi [cytosol] | several | - | PCYT1A | -
(arm) | 1,2-diacylglycerol-bile-PC pool + CDP-choline + H+ => pmet_HMR_0468 | cytosol | - | CHPT1 or CEPT1 | -
(No1) | pmet_HMR_0468 [cytosol] + 0.99562 prot_Q8WUD6 [extracellular] => bile-PC pool [cytosol] + CMP [cytosol] | several | - | CHPT1 | -
(No2) | 0.0046975 prot_Q9Y6K0 [extracellular] + pmet_HMR_0468 [cytosol] => bile-PC pool [cytosol] + CMP [cytosol] | several | - | CEPT1 | -
(No2) | pmet_HMR_0636 [cytosol] + 3.6155e-06 prot_P35790 [extracellular] => ADP [cytosol] + H+ [cytosol] + phosphocholine [cytosol] | several | - | CHKA | -
(No1) | H+ [cytosol] + PS-LD pool [cytosol] + 0.0052083 prot_Q9UG56 [extracellular] => CO2 [cytosol] + PE-LD pool [cytosol] | several | - | PISD | -
(No1) | PE-LD pool [cytosol] + serine [cytosol] + 0.00033333 prot_Q9BVG9 [extracellular] => ethanolamine [cytosol] + PS-LD pool [cytosol] | several | - | PTDSS2 | -
(arm) | ATP + ethanolamine => pmet_HMR_0648 | cytosol | - | CHKB or CHKA or ETNK1 or ETNK2 | -
(No1) | 5.1071e-06 prot_Q9Y259 [extracellular] + pmet_HMR_0648 [cytosol] => ADP [cytosol] + ethanolamine-phosphate [cytosol] + H+ [cytosol] | several | - | CHKB | -
(No1) | CTP [cytosol] + ethanolamine-phosphate [cytosol] + H+ [cytosol] + 0.0011111 prot_Q99447 [extracellular] => CDP-ethanolamine [cytosol] + PPi [cytosol] | several | - | PCYT2 | -
(arm) | 1,2-diacylglycerol-LD-PE pool + CDP-ethanolamine => pmet_HMR_0614 | cytosol | - | CEPT1 or SELENOI | -
(No1) | 0.0046975 prot_Q9Y6K0 [extracellular] + pmet_HMR_0614 [cytosol] => CMP [cytosol] + PE-LD pool [cytosol] | several | - | CEPT1 | -
(arm) | H2O + PE-LD pool => pmet_HMR_0642 | cytosol | - | PLD1 or PLD3 or PLD2 | -
(No1) | 0.00029869 prot_Q13393 [extracellular] + pmet_HMR_0642 [cytosol] => ethanolamine [cytosol] + phosphatidate-LD-PE pool [cytosol] | several | - | PLD1 | -
(arm) | H2O + phosphatidate-LD-PE pool => pmet_HMR_0598 | cytosol | - | PLPP1 or LPIN2 or PLPPR2 or PLPPR3 or LPIN3 or LPIN1 or PLPP2 or PLPP5 or PLPP3 or PLPP4 | -
(No1) | 7.8468e-07 prot_O14494 [extracellular] + pmet_HMR_0598 [cytosol] => 1,2-diacylglycerol-LD-PE pool [cytosol] + Pi [cytosol] | several | - | PLPP1 | -
(No2) | 7.8468e-07 prot_Q92539 [extracellular] + pmet_HMR_0598 [cytosol] => 1,2-diacylglycerol-LD-PE pool [cytosol] + Pi [cytosol] | several | - | LPIN2 | -
(No3) | 7.8468e-07 prot_Q96GM1 [extracellular] + pmet_HMR_0598 [cytosol] => 1,2-diacylglycerol-LD-PE pool [cytosol] + Pi [cytosol] | several | - | PLPPR2 | -
(No4) | 7.8468e-07 prot_Q6T4P5 [extracellular] + pmet_HMR_0598 [cytosol] => 1,2-diacylglycerol-LD-PE pool [cytosol] + Pi [cytosol] | several | - | PLPPR3 | -
(No5) | 7.8468e-07 prot_Q9BQK8 [extracellular] + pmet_HMR_0598 [cytosol] => 1,2-diacylglycerol-LD-PE pool [cytosol] + Pi [cytosol] | several | - | LPIN3 | -
(No6) | 7.8468e-07 prot_Q14693 [extracellular] + pmet_HMR_0598 [cytosol] => 1,2-diacylglycerol-LD-PE pool [cytosol] + Pi [cytosol] | several | - | LPIN1 | -
(No7) | 7.8468e-07 prot_O43688 [extracellular] + pmet_HMR_0598 [cytosol] => 1,2-diacylglycerol-LD-PE pool [cytosol] + Pi [cytosol] | several | - | PLPP2 | -
(No8) | 7.8468e-07 prot_Q8NEB5 [extracellular] + pmet_HMR_0598 [cytosol] => 1,2-diacylglycerol-LD-PE pool [cytosol] + Pi [cytosol] | several | - | PLPP5 | -
(No9) | 7.8468e-07 prot_O14495 [extracellular] + pmet_HMR_0598 [cytosol] => 1,2-diacylglycerol-LD-PE pool [cytosol] + Pi [cytosol] | several | - | PLPP3 | -
(No10) | 7.8468e-07 prot_Q5VZY2 [extracellular] + pmet_HMR_0598 [cytosol] => 1,2-diacylglycerol-LD-PE pool [cytosol] + Pi [cytosol] | several | - | PLPP4 | -
(No2) | 0.00029869 prot_Q8IV08 [extracellular] + pmet_HMR_0642 [cytosol] => ethanolamine [cytosol] + phosphatidate-LD-PE pool [cytosol] | several | - | PLD3 | -
(No3) | 0.00029869 prot_O14939 [extracellular] + pmet_HMR_0642 [cytosol] => ethanolamine [cytosol] + phosphatidate-LD-PE pool [cytosol] | several | - | PLD2 | -
(arm) | H2O + PE-LD pool => pmet_HMR_0643 | cytosol | - | PLA2G4C or PLA2G12A or JMJD7-PLA2G4B or PLAAT3 or PLA2G6 or PLA2G4B | -
(No1) | 1.3275e-08 prot_Q9UP65 [extracellular] + pmet_HMR_0643 [cytosol] => 1-acyl-PE pool [cytosol] + fatty acid-LD-PE pool [cytosol] | several | - | PLA2G4C | -
(arm) | 1-acyl-PE pool + acyl-CoA-LD-PE pool => pmet_HMR_0644 | cytosol | - | LPCAT2 or LPCAT3 or LPCAT1 or LPCAT4 | -
(No1) | 0.00038389 prot_Q7L5N7 [extracellular] + pmet_HMR_0644 [cytosol] => CoA [cytosol] + PE-LD pool [cytosol] | several | - | LPCAT2 | -
(No1) | PE-LD pool [cytosol] + SAM [cytosol] + 9.7012e-06 prot_Q9UBM1 [extracellular] => PE-NME-LD pool [cytosol] + SAH [cytosol] | several | - | PEMT | -
(No1) | PE-NME-LD pool [cytosol] + SAM [cytosol] + 9.7012e-06 prot_Q9UBM1 [extracellular] => H+ [cytosol] + PPE-NME2-LD pool [cytosol] + SAH [cytosol] | several | - | PEMT | -
(No1) | H+ [cytosol] + PPE-NME2-LD pool [cytosol] + SAM [cytosol] + 9.7012e-06 prot_Q9UBM1 [extracellular] => PC-LD pool [cytosol] + SAH [cytosol] | several | - | PEMT | -
(arm) | H2O + PC-LD pool => pmet_HMR_0629 | cytosol | - | PLD1 or PLD3 or PLD2 or PLD6 | -
(No1) | pmet_HMR_0629 [cytosol] + 0.00029869 prot_Q13393 [extracellular] => choline [cytosol] + phosphatidate-LD-PC pool [cytosol] | several | - | PLD1 | -
(No2) | pmet_HMR_0629 [cytosol] + 0.00029869 prot_Q8IV08 [extracellular] => choline [cytosol] + phosphatidate-LD-PC pool [cytosol] | several | - | PLD3 | -
(No3) | pmet_HMR_0629 [cytosol] + 0.00029869 prot_O14939 [extracellular] => choline [cytosol] + phosphatidate-LD-PC pool [cytosol] | several | - | PLD2 | -
(No4) | pmet_HMR_0629 [cytosol] + 2.2011e-08 prot_Q8N2A8 [extracellular] => choline [cytosol] + phosphatidate-LD-PC pool [cytosol] | several | - | PLD6 | -
(arm) | H2O + PC-LD pool => pmet_HMR_0630 | cytosol | - | PLA2G4C or PLA2G12A or JMJD7-PLA2G4B or PLAAT3 or PLA2G6 or PLA2G4B | -
(No1) | 1.3275e-08 prot_Q9UP65 [extracellular] + pmet_HMR_0630 [cytosol] => 2-lysolecithin pool [cytosol] + fatty acid-LD-PC pool [cytosol] | several | - | PLA2G4C | -
(arm) | 2-lysolecithin pool + acyl-CoA-LD-PC pool => pmet_HMR_0632 | cytosol | - | LPCAT2 or LPCAT3 or LPCAT1 or LPCAT4 | -
(No1) | 0.00038389 prot_Q7L5N7 [extracellular] + pmet_HMR_0632 [cytosol] => CoA [cytosol] + PC-LD pool [cytosol] | several | - | LPCAT2 | -
(No1) | cholesterol [cytosol] + PC-LD pool [cytosol] + 3.3102e-06 prot_P04180 [extracellular] => 2-lysolecithin pool [cytosol] + cholesterol-ester pool [cytosol] | several | - | LCAT | -
(arm) | 2-lysolecithin pool + H2O => pmet_HMR_0633 | cytosol | - | LYPLA2 or PNPLA6 or PLA2G15 or LYPLA1 or PNPLA8 or CLCF1 | -
(No1) | pmet_HMR_0633 [cytosol] + 1.5964e-07 prot_O95372 [extracellular] => fatty acid-LD-PC pool [cytosol] + sn-glycerol-3-PC [cytosol] | several | - | LYPLA2 | -
(No1) | H2O [cytosol] + sn-glycerol-3-PC [cytosol] + 1.2626e-06 prot_Q9NPB8 [extracellular] => choline [cytosol] + H+ [cytosol] + sn-glycerol-3-phosphate [cytosol] | several | - | GPCPD1 | -
Glycerophosphocholine Phosphodiesterase (No1) | H2O [cytosol] + sn-glycerol-3-PC [cytosol] + 1.2626e-06 prot_Q9NPB8 [extracellular] => choline [cytosol] + H+ [cytosol] + Glycerol 2-Phosphate [cytosol] | several | - | GPCPD1 | -
(No2) | pmet_HMR_0633 [cytosol] + 4.6962e-06 prot_Q8IY17 [extracellular] => fatty acid-LD-PC pool [cytosol] + sn-glycerol-3-PC [cytosol] | several | - | PNPLA6 | -
(No3) | 1.4172e-07 prot_Q8NCC3 [extracellular] + pmet_HMR_0633 [cytosol] => fatty acid-LD-PC pool [cytosol] + sn-glycerol-3-PC [cytosol] | several | - | PLA2G15 | -
(No4) | pmet_HMR_0633 [cytosol] + 1.5964e-07 prot_O75608 [extracellular] => fatty acid-LD-PC pool [cytosol] + sn-glycerol-3-PC [cytosol] | several | - | LYPLA1 | -
(No5) | pmet_HMR_0633 [cytosol] + 4.6962e-06 prot_Q9NP80 [extracellular] => fatty acid-LD-PC pool [cytosol] + sn-glycerol-3-PC [cytosol] | several | - | PNPLA8 | -
(No6) | pmet_HMR_0633 [cytosol] + 4.6962e-06 prot_Q9UBD9 [extracellular] => fatty acid-LD-PC pool [cytosol] + sn-glycerol-3-PC [cytosol] | several | - | CLCF1 | -
(No2) | 0.00038389 prot_Q6P1A2 [extracellular] + pmet_HMR_0632 [cytosol] => CoA [cytosol] + PC-LD pool [cytosol] | several | - | LPCAT3 | -
(No3) | 0.00038389 prot_Q8NF37 [extracellular] + pmet_HMR_0632 [cytosol] => CoA [cytosol] + PC-LD pool [cytosol] | several | - | LPCAT1 | -
(No4) | 0.00038389 prot_Q643R3 [extracellular] + pmet_HMR_0632 [cytosol] => CoA [cytosol] + PC-LD pool [cytosol] | several | - | LPCAT4 | -
(No2) | 1.3275e-08 prot_Q9BZM1 [extracellular] + pmet_HMR_0630 [cytosol] => 2-lysolecithin pool [cytosol] + fatty acid-LD-PC pool [cytosol] | several | - | PLA2G12A | -
(No3) | 0.00025253 prot_P53816 [extracellular] + pmet_HMR_0630 [cytosol] => 2-lysolecithin pool [cytosol] + fatty acid-LD-PC pool [cytosol] | several | - | PLAAT3 | -
(No4) | 1.3275e-08 prot_O60733 [extracellular] + pmet_HMR_0630 [cytosol] => 2-lysolecithin pool [cytosol] + fatty acid-LD-PC pool [cytosol] | several | - | PLA2G6 | -
(No5) | 1.3275e-08 prot_P0C869 [extracellular] + pmet_HMR_0630 [cytosol] => 2-lysolecithin pool [cytosol] + fatty acid-LD-PC pool [cytosol] | several | - | PLA2G4B | -
(No2) | 0.00038389 prot_Q6P1A2 [extracellular] + pmet_HMR_0644 [cytosol] => CoA [cytosol] + PE-LD pool [cytosol] | several | - | LPCAT3 | -
(No3) | 0.00038389 prot_Q8NF37 [extracellular] + pmet_HMR_0644 [cytosol] => CoA [cytosol] + PE-LD pool [cytosol] | several | - | LPCAT1 | -
(No4) | 0.00038389 prot_Q643R3 [extracellular] + pmet_HMR_0644 [cytosol] => CoA [cytosol] + PE-LD pool [cytosol] | several | - | LPCAT4 | -
(arm) | 1-acyl-PE pool + H+ + H2O => pmet_HMR_0645 | cytosol | - | LYPLA2 or PNPLA6 or PLA2G15 or LYPLA1 or PNPLA8 or CLCF1 | -
(No1) | 1.5964e-07 prot_O95372 [extracellular] + pmet_HMR_0645 [cytosol] => fatty acid-LD-PE pool [cytosol] + sn-glycerol-3-PE [cytosol] | several | - | LYPLA2 | -
(No1) | H2O [cytosol] + sn-glycerol-3-PE [cytosol] + 1.2626e-06 prot_Q9NPB8 [extracellular] => ethanolamine [cytosol] + H+ [cytosol] + sn-glycerol-3-phosphate [cytosol] | several | - | GPCPD1 | -
(No2) | 4.6962e-06 prot_Q8IY17 [extracellular] + pmet_HMR_0645 [cytosol] => fatty acid-LD-PE pool [cytosol] + sn-glycerol-3-PE [cytosol] | several | - | PNPLA6 | -
(No3) | 1.4172e-07 prot_Q8NCC3 [extracellular] + pmet_HMR_0645 [cytosol] => fatty acid-LD-PE pool [cytosol] + sn-glycerol-3-PE [cytosol] | several | - | PLA2G15 | -
(No4) | 1.5964e-07 prot_O75608 [extracellular] + pmet_HMR_0645 [cytosol] => fatty acid-LD-PE pool [cytosol] + sn-glycerol-3-PE [cytosol] | several | - | LYPLA1 | -
(No5) | 4.6962e-06 prot_Q9NP80 [extracellular] + pmet_HMR_0645 [cytosol] => fatty acid-LD-PE pool [cytosol] + sn-glycerol-3-PE [cytosol] | several | - | PNPLA8 | -
(No6) | 4.6962e-06 prot_Q9UBD9 [extracellular] + pmet_HMR_0645 [cytosol] => fatty acid-LD-PE pool [cytosol] + sn-glycerol-3-PE [cytosol] | several | - | CLCF1 | -
(No2) | 1.3275e-08 prot_Q9BZM1 [extracellular] + pmet_HMR_0643 [cytosol] => 1-acyl-PE pool [cytosol] + fatty acid-LD-PE pool [cytosol] | several | - | PLA2G12A | -
(No3) | 0.00025253 prot_P53816 [extracellular] + pmet_HMR_0643 [cytosol] => 1-acyl-PE pool [cytosol] + fatty acid-LD-PE pool [cytosol] | several | - | PLAAT3 | -
(No4) | 1.3275e-08 prot_O60733 [extracellular] + pmet_HMR_0643 [cytosol] => 1-acyl-PE pool [cytosol] + fatty acid-LD-PE pool [cytosol] | several | - | PLA2G6 | -
(No5) | 1.3275e-08 prot_P0C869 [extracellular] + pmet_HMR_0643 [cytosol] => 1-acyl-PE pool [cytosol] + fatty acid-LD-PE pool [cytosol] | several | - | PLA2G4B | -
(No2) | 0.0046975 prot_Q9C0D9 [extracellular] + pmet_HMR_0614 [cytosol] => CMP [cytosol] + PE-LD pool [cytosol] | several | - | SELENOI | -
(arm) | 1,2-diacylglycerol-LD-PS pool + CDP-ethanolamine => pmet_HMR_0615 | cytosol | - | CEPT1 or SELENOI | -
(No1) | 0.0046975 prot_Q9Y6K0 [extracellular] + pmet_HMR_0615 [cytosol] => CMP [cytosol] + H+ [cytosol] + PE-PS-LD pool [cytosol] | several | - | CEPT1 | -
(No1) | CO2 [cytosol] + PE-PS-LD pool [cytosol] + 0.0052083 prot_Q9UG56 [extracellular] => PS-LD pool [cytosol] | several | - | PISD | -
(arm) | H2O + PS-LD pool => pmet_HMR_0660 | cytosol | - | PLD1 or PLD3 or PLD2 | -
(No1) | 0.00029869 prot_Q13393 [extracellular] + pmet_HMR_0660 [cytosol] => phosphatidate-LD-PS pool [cytosol] + serine [cytosol] | several | - | PLD1 | -
(arm) | H2O + phosphatidate-LD-PS pool => pmet_HMR_0599 | cytosol | - | PLPP1 or LPIN2 or PLPPR2 or PLPPR3 or LPIN3 or LPIN1 or PLPP2 or PLPP5 or PLPP3 or PLPP4 | -
(No1) | 7.8468e-07 prot_O14494 [extracellular] + pmet_HMR_0599 [cytosol] => 1,2-diacylglycerol-LD-PS pool [cytosol] + Pi [cytosol] | several | - | PLPP1 | -
(No2) | 7.8468e-07 prot_Q92539 [extracellular] + pmet_HMR_0599 [cytosol] => 1,2-diacylglycerol-LD-PS pool [cytosol] + Pi [cytosol] | several | - | LPIN2 | -
(No3) | 7.8468e-07 prot_Q96GM1 [extracellular] + pmet_HMR_0599 [cytosol] => 1,2-diacylglycerol-LD-PS pool [cytosol] + Pi [cytosol] | several | - | PLPPR2 | -
(No4) | 7.8468e-07 prot_Q6T4P5 [extracellular] + pmet_HMR_0599 [cytosol] => 1,2-diacylglycerol-LD-PS pool [cytosol] + Pi [cytosol] | several | - | PLPPR3 | -
(No5) | 7.8468e-07 prot_Q9BQK8 [extracellular] + pmet_HMR_0599 [cytosol] => 1,2-diacylglycerol-LD-PS pool [cytosol] + Pi [cytosol] | several | - | LPIN3 | -
(No6) | 7.8468e-07 prot_Q14693 [extracellular] + pmet_HMR_0599 [cytosol] => 1,2-diacylglycerol-LD-PS pool [cytosol] + Pi [cytosol] | several | - | LPIN1 | -
(No7) | 7.8468e-07 prot_O43688 [extracellular] + pmet_HMR_0599 [cytosol] => 1,2-diacylglycerol-LD-PS pool [cytosol] + Pi [cytosol] | several | - | PLPP2 | -
(No8) | 7.8468e-07 prot_Q8NEB5 [extracellular] + pmet_HMR_0599 [cytosol] => 1,2-diacylglycerol-LD-PS pool [cytosol] + Pi [cytosol] | several | - | PLPP5 | -
(No9) | 7.8468e-07 prot_O14495 [extracellular] + pmet_HMR_0599 [cytosol] => 1,2-diacylglycerol-LD-PS pool [cytosol] + Pi [cytosol] | several | - | PLPP3 | -
(No10) | 7.8468e-07 prot_Q5VZY2 [extracellular] + pmet_HMR_0599 [cytosol] => 1,2-diacylglycerol-LD-PS pool [cytosol] + Pi [cytosol] | several | - | PLPP4 | -
(No2) | 0.00029869 prot_Q8IV08 [extracellular] + pmet_HMR_0660 [cytosol] => phosphatidate-LD-PS pool [cytosol] + serine [cytosol] | several | - | PLD3 | -
(No3) | 0.00029869 prot_O14939 [extracellular] + pmet_HMR_0660 [cytosol] => phosphatidate-LD-PS pool [cytosol] + serine [cytosol] | several | - | PLD2 | -
(No2) | 0.0046975 prot_Q9C0D9 [extracellular] + pmet_HMR_0615 [cytosol] => CMP [cytosol] + H+ [cytosol] + PE-PS-LD pool [cytosol] | several | - | SELENOI | -
(No2) | 5.1071e-06 prot_P35790 [extracellular] + pmet_HMR_0648 [cytosol] => ADP [cytosol] + ethanolamine-phosphate [cytosol] + H+ [cytosol] | several | - | CHKA | -
(No3) | pmet_HMR_0648 [cytosol] + 1.7361 prot_Q9HBU6 [extracellular] => ADP [cytosol] + ethanolamine-phosphate [cytosol] + H+ [cytosol] | several | - | ETNK1 | -
(No4) | pmet_HMR_0648 [cytosol] + 1.7361 prot_Q9NVF9 [extracellular] => ADP [cytosol] + ethanolamine-phosphate [cytosol] + H+ [cytosol] | several | - | ETNK2 | -
(No2) | 0.0046975 prot_Q9Y6K0 [extracellular] + pmet_HMR_0625 [cytosol] => CMP [cytosol] + PC-LD pool [cytosol] | several | - | CEPT1 | -
(No2) | 7.8468e-07 prot_Q92539 [extracellular] + pmet_HMR_0597 [cytosol] => 1,2-diacylglycerol-LD-PC pool [cytosol] + Pi [cytosol] | several | - | LPIN2 | -
(No3) | 7.8468e-07 prot_Q96GM1 [extracellular] + pmet_HMR_0597 [cytosol] => 1,2-diacylglycerol-LD-PC pool [cytosol] + Pi [cytosol] | several | - | PLPPR2 | -
(No4) | 7.8468e-07 prot_Q6T4P5 [extracellular] + pmet_HMR_0597 [cytosol] => 1,2-diacylglycerol-LD-PC pool [cytosol] + Pi [cytosol] | several | - | PLPPR3 | -
(No5) | 7.8468e-07 prot_Q9BQK8 [extracellular] + pmet_HMR_0597 [cytosol] => 1,2-diacylglycerol-LD-PC pool [cytosol] + Pi [cytosol] | several | - | LPIN3 | -
(No6) | 7.8468e-07 prot_Q14693 [extracellular] + pmet_HMR_0597 [cytosol] => 1,2-diacylglycerol-LD-PC pool [cytosol] + Pi [cytosol] | several | - | LPIN1 | -
(No7) | 7.8468e-07 prot_O43688 [extracellular] + pmet_HMR_0597 [cytosol] => 1,2-diacylglycerol-LD-PC pool [cytosol] + Pi [cytosol] | several | - | PLPP2 | -
(No8) | 7.8468e-07 prot_Q8NEB5 [extracellular] + pmet_HMR_0597 [cytosol] => 1,2-diacylglycerol-LD-PC pool [cytosol] + Pi [cytosol] | several | - | PLPP5 | -
(No9) | 7.8468e-07 prot_O14495 [extracellular] + pmet_HMR_0597 [cytosol] => 1,2-diacylglycerol-LD-PC pool [cytosol] + Pi [cytosol] | several | - | PLPP3 | -
(No10) | 7.8468e-07 prot_Q5VZY2 [extracellular] + pmet_HMR_0597 [cytosol] => 1,2-diacylglycerol-LD-PC pool [cytosol] + Pi [cytosol] | several | - | PLPP4 | -
(No2) | 1.4172e-07 prot_Q9NRZ5 [extracellular] + pmet_HMR_0589 [cytosol] => CoA [cytosol] + phosphatidate-LD-PC pool [cytosol] | several | - | AGPAT4 | -
(No3) | 1.4172e-07 prot_Q6ZWT7 [extracellular] + pmet_HMR_0589 [cytosol] => CoA [cytosol] + phosphatidate-LD-PC pool [cytosol] | several | - | MBOAT2 | -
(No4) | 1.4172e-07 prot_Q9NUQ2 [extracellular] + pmet_HMR_0589 [cytosol] => CoA [cytosol] + phosphatidate-LD-PC pool [cytosol] | several | - | AGPAT5 | -
(No5) | 1.4172e-07 prot_Q9NRZ7 [extracellular] + pmet_HMR_0589 [cytosol] => CoA [cytosol] + phosphatidate-LD-PC pool [cytosol] | several | - | AGPAT3 | -
(No6) | 1.4172e-07 prot_O15120 [extracellular] + pmet_HMR_0589 [cytosol] => CoA [cytosol] + phosphatidate-LD-PC pool [cytosol] | several | - | AGPAT2 | -
(No7) | 1.4172e-07 prot_Q6UWP7 [extracellular] + pmet_HMR_0589 [cytosol] => CoA [cytosol] + phosphatidate-LD-PC pool [cytosol] | several | - | LCLAT1 | -
(No8) | 1.4172e-07 prot_Q99943 [extracellular] + pmet_HMR_0589 [cytosol] => CoA [cytosol] + phosphatidate-LD-PC pool [cytosol] | several | - | AGPAT1 | -
(arm) | 1-acylglycerol-3P-LD-PE pool + acyl-CoA-LD-PE pool => pmet_HMR_0590 | cytosol | - | ABHD5 or AGPAT4 or MBOAT2 or AGPAT5 or AGPAT3 or AGPAT2 or LCLAT1 or AGPAT1 | -
(No1) | 1.4172e-07 prot_Q8WTS1 [extracellular] + pmet_HMR_0590 [cytosol] => CoA [cytosol] + phosphatidate-LD-PE pool [cytosol] | several | - | ABHD5 | -
(No2) | 1.4172e-07 prot_Q9NRZ5 [extracellular] + pmet_HMR_0590 [cytosol] => CoA [cytosol] + phosphatidate-LD-PE pool [cytosol] | several | - | AGPAT4 | -
(No3) | 1.4172e-07 prot_Q6ZWT7 [extracellular] + pmet_HMR_0590 [cytosol] => CoA [cytosol] + phosphatidate-LD-PE pool [cytosol] | several | - | MBOAT2 | -
(No4) | 1.4172e-07 prot_Q9NUQ2 [extracellular] + pmet_HMR_0590 [cytosol] => CoA [cytosol] + phosphatidate-LD-PE pool [cytosol] | several | - | AGPAT5 | -
(No5) | 1.4172e-07 prot_Q9NRZ7 [extracellular] + pmet_HMR_0590 [cytosol] => CoA [cytosol] + phosphatidate-LD-PE pool [cytosol] | several | - | AGPAT3 | -
(No6) | 1.4172e-07 prot_O15120 [extracellular] + pmet_HMR_0590 [cytosol] => CoA [cytosol] + phosphatidate-LD-PE pool [cytosol] | several | - | AGPAT2 | -
(No7) | 1.4172e-07 prot_Q6UWP7 [extracellular] + pmet_HMR_0590 [cytosol] => CoA [cytosol] + phosphatidate-LD-PE pool [cytosol] | several | - | LCLAT1 | -
(No8) | 1.4172e-07 prot_Q99943 [extracellular] + pmet_HMR_0590 [cytosol] => CoA [cytosol] + phosphatidate-LD-PE pool [cytosol] | several | - | AGPAT1 | -
(arm) | 1-acylglycerol-3P-LD-PS pool + acyl-CoA-LD-PS pool => pmet_HMR_0591 | cytosol | - | ABHD5 or AGPAT4 or MBOAT2 or AGPAT5 or AGPAT3 or AGPAT2 or LCLAT1 or AGPAT1 | -
(No1) | 1.4172e-07 prot_Q8WTS1 [extracellular] + pmet_HMR_0591 [cytosol] => CoA [cytosol] + phosphatidate-LD-PS pool [cytosol] | several | - | ABHD5 | -
(No2) | 1.4172e-07 prot_Q9NRZ5 [extracellular] + pmet_HMR_0591 [cytosol] => CoA [cytosol] + phosphatidate-LD-PS pool [cytosol] | several | - | AGPAT4 | -
(No3) | 1.4172e-07 prot_Q6ZWT7 [extracellular] + pmet_HMR_0591 [cytosol] => CoA [cytosol] + phosphatidate-LD-PS pool [cytosol] | several | - | MBOAT2 | -
(No4) | 1.4172e-07 prot_Q9NUQ2 [extracellular] + pmet_HMR_0591 [cytosol] => CoA [cytosol] + phosphatidate-LD-PS pool [cytosol] | several | - | AGPAT5 | -
(No5) | 1.4172e-07 prot_Q9NRZ7 [extracellular] + pmet_HMR_0591 [cytosol] => CoA [cytosol] + phosphatidate-LD-PS pool [cytosol] | several | - | AGPAT3 | -
(No6) | 1.4172e-07 prot_O15120 [extracellular] + pmet_HMR_0591 [cytosol] => CoA [cytosol] + phosphatidate-LD-PS pool [cytosol] | several | - | AGPAT2 | -
(No7) | 1.4172e-07 prot_Q6UWP7 [extracellular] + pmet_HMR_0591 [cytosol] => CoA [cytosol] + phosphatidate-LD-PS pool [cytosol] | several | - | LCLAT1 | -